Terpenoid backbone biosynthesis in Gardnerella vaginalis
Subsystem of 2702.99 (emmamglass/Gardnerella_Pangenome), a genome-scale metabolic model of Gardnerella vaginalis. It holds 9 reactions and 6 genes.
The model file names no subsystems; reactions are grouped by the subsystem or pathway that their identifiers have in BiGG, VMH, KEGG or MetaCyc, so a group may be only a fragment of its pathway.
Gene identifiers with a prefix, such as gvg:HMPREF0421_21108, appear to be sequence matches in KEGG and can belong to other species.

reaction | equation | compartment | EC | gene rule | PMID
Hydroxymethylglutaryl-Coa Reductase | 2 NAD + CoA + Mevalonic acid <=> 2 NADH + 2 H+ + HMG-CoA | cytosol | 1.1.1.88 | gvg:HMPREF0421_21108 | -
Atp:(R)-5-Diphosphomevalonate Carboxy-Lyase (Adding Atp; Isopentenyl-Diphosphate-Forming) | 5-diphosphomevalonate + ATP => Isopentenyldiphosphate + ADP + Phosphate + CO2 | cytosol | 4.1.1.33 | gvg:HMPREF0421_21152 | -
(2E,6E)-farnesyl diphosphate synthase | Isopentenyldiphosphate + Geranyldiphosphate => Farnesyldiphosphate + PPi + H+ | cytosol | 2.5.1.10 | gvh:HMPREF9231_0947 | -
Trans,Trans-Farnesyl-Diphosphate:Isopentenyl-Diphosphate Farnesyltranstransferase | Isopentenyldiphosphate + Farnesyldiphosphate => Geranylgeranyl diphosphate + PPi + H+ | cytosol | 2.5.1.29 | gvh:HMPREF9231_0947 | -
(2E,6E)-farnesyl diphosphate synthetase | Isopentenyldiphosphate + DMAPP => PPi + H+ + Geranyldiphosphate | cytosol | 2.5.1.1 | gvh:HMPREF9231_0947 | -
Di-Trans,Poly-Cis-Decaprenyl-Diphosphate:Isopentenyl-Diphosphate | trans,trans,cis-Geranylgeranyl diphosphate + 7 Isopentenyldiphosphate => 7 PPi + 7 H+ + Bactoprenyl diphosphate | cytosol | 2.5.1.31 | gvg:HMPREF0421_20508 | -
Isopentenylpyrophosphate Isomerase | Isopentenyldiphosphate <=> DMAPP | cytosol | 5.3.3.2 | gvg:HMPREF0421_21151 | -
(E)-4-hydroxy-3-methylbut-2-en-1-yl diphosphate reductase | 1-Hydroxy-2-methyl-2-butenyl 4-diphosphate + NADH + H+ => H2O + NAD + DMAPP | cytosol | 1.17.1.2 | tfr:BR63_04245 | -
(E)-4-hydroxy-3-methylbut-2-en-1-yl diphosphate reductase | NADPH + H+ + 1-Hydroxy-2-methyl-2-butenyl 4-diphosphate => H2O + NADP + Isopentenyldiphosphate | cytosol | 1.17.1.2 | tfr:BR63_04245 | -

Genes: gvg:HMPREF0421_21108, gvh:HMPREF9231_0947, gvg:HMPREF0421_21152, gvg:HMPREF0421_20508, gvg:HMPREF0421_21151, tfr:BR63_04245